Organism: Homo sapiens

Associated metabolites
PC(20:3(5Z,8Z,11Z)-O(14R,15S)/22:2(13Z,16Z)); PC(20:3(5Z,8Z,11Z)-O(14R,15S)/22:3(10Z,13Z,16Z)); PC(20:3(5Z,8Z,11Z)-O(14R,15S)/22:4(7Z,10Z,13Z,16Z)); PC(20:3(5Z,8Z,11Z)-O(14R,15S)/22:5(4Z,7Z,10Z,13Z,16Z)); PC(20:3(5Z,8Z,11Z)-O(14R,15S)/22:5(7Z,10Z,13Z,16Z,19Z)); PC(20:3(5Z,8Z,11Z)-O(14R,15S)/22:6(4Z,7Z,10Z,13Z,16Z,19Z)); PC(20:3(5Z,8Z,11Z)-O(14R,15S)/24:0); PC(20:3(5Z,8Z,11Z)-O(14R,15S)/24:1(15Z)); PC(20:3(5Z,8Z,11Z)-O(14R,15S)/2:0); PC(20:3(5Z,8Z,11Z)-O(14R,15S)/DiMe(11,3)); PC(20:3(5Z,8Z,11Z)-O(14R,15S)/DiMe(11,5)); PC(20:3(5Z,8Z,11Z)-O(14R,15S)/DiMe(13,5)); PC(20:3(5Z,8Z,11Z)-O(14R,15S)/DiMe(9,3)); PC(20:3(5Z,8Z,11Z)-O(14R,15S)/DiMe(9,5)); PC(20:3(5Z,8Z,11Z)-O(14R,15S)/P-16:0); PC(20:3(5Z,8Z,11Z)-O(14R,15S)/P-18:0); PC(20:3(5Z,8Z,11Z)-O(14R,15S)/P-18:1(11Z)); PC(20:3(5Z,8Z,11Z)-O(14R,15S)/P-18:1(9Z)); PC(20:3(5Z,8Z,11Z)/18:1(12Z)-2OH(9,10)); PC(20:3(5Z,8Z,11Z)/18:1(12Z)-O(9S,10R)); PC(20:3(5Z,8Z,11Z)/18:1(9Z)-O(12,13)); PC(20:3(5Z,8Z,11Z)/18:2(10E,12Z)+=O(9)); PC(20:3(5Z,8Z,11Z)/18:2(9Z,11E)+=O(13)); PC(20:3(5Z,8Z,11Z)/18:3(10,12,15)-OH(9)); PC(20:3(5Z,8Z,11Z)/18:3(9,11,15)-OH(13)); PC(20:3(5Z,8Z,11Z)/20:3(5Z,11Z,14Z)-O(8,9)); PC(20:3(5Z,8Z,11Z)/20:3(5Z,8Z,11Z)-O(14R,15S)); PC(20:3(5Z,8Z,11Z)/20:3(5Z,8Z,14Z)-O(11S,12R)); PC(20:3(5Z,8Z,11Z)/20:3(6,8,11)-OH(5)); PC(20:3(5Z,8Z,11Z)/20:3(8Z,11Z,14Z)-2OH(5,6)); PC(20:3(5Z,8Z,11Z)/20:3(8Z,11Z,14Z)-O(5,6)); PC(20:3(5Z,8Z,11Z)/20:4(5E,8Z,12Z,14Z)-OH(11R)); PC(20:3(5Z,8Z,11Z)/20:4(5Z,7E,11Z,14Z)-OH(9)); PC(20:3(5Z,8Z,11Z)/20:4(5Z,8Z,10E,14Z)-OH(12S)); PC(20:3(5Z,8Z,11Z)/20:4(5Z,8Z,11Z,13E)+=O(15)); PC(20:3(5Z,8Z,11Z)/20:4(5Z,8Z,11Z,13E)-OH(15S)); PC(20:3(5Z,8Z,11Z)/20:4(5Z,8Z,11Z,14Z)-OH(16R)); PC(20:3(5Z,8Z,11Z)/20:4(5Z,8Z,11Z,14Z)-OH(17)); PC(20:3(5Z,8Z,11Z)/20:4(5Z,8Z,11Z,14Z)-OH(18R)); PC(20:3(5Z,8Z,11Z)/20:4(5Z,8Z,11Z,14Z)-OH(19S)); PC(20:3(5Z,8Z,11Z)/20:4(5Z,8Z,11Z,14Z)-OH(20)); PC(20:3(5Z,8Z,11Z)/20:4(6E,8Z,11Z,13E)-2OH(5S,15S)); PC(20:3(5Z,8Z,11Z)/20:4(6E,8Z,11Z,14Z)+=O(5)); PC(20:3(5Z,8Z,11Z)/20:4(6E,8Z,11Z,14Z)-OH(5S)); PC(20:3(5Z,8Z,11Z)/20:4(6Z,8E,10E,14Z)-2OH(5S,12R)); PC(20:3(5Z,8Z,11Z)/20:4(7E,9E,11Z,13E)-3OH(5S,6R,15S)); PC(20:3(5Z,8Z,11Z)/20:4(8Z,11Z,14Z,17Z)-2OH(5S,6R)); PC(20:3(5Z,8Z,11Z)/20:5(5Z,8Z,10E,14Z,17Z)-OH(12)); PC(20:3(5Z,8Z,11Z)/20:5(5Z,8Z,11Z,14Z,16E)-OH(18)); PC(20:3(5Z,8Z,11Z)/20:5(5Z,8Z,11Z,14Z,16E)-OH(18R)); PC(20:3(5Z,8Z,11Z)/20:5(6E,8Z,11Z,14Z,17Z)-OH(5)); PC(20:3(5Z,8Z,11Z)/20:5(7Z,9Z,11E,13E,17Z)-3OH(5,6,15)); PC(20:3(5Z,8Z,11Z)/22:5(4Z,7Z,10Z,13Z,19Z)-O(16,17)); PC(20:3(5Z,8Z,11Z)/22:6(4Z,7Z,10Z,12E,16Z,19Z)-OH(14)); PC(20:3(5Z,8Z,11Z)/22:6(4Z,7Z,10Z,13E,15E,19Z)-OH(17)); PC(20:3(5Z,8Z,11Z)/22:6(4Z,7Z,11E,13Z,15E,19Z)-2OH(10S,17)); PC(20:3(5Z,8Z,11Z)/22:6(4Z,8Z,10Z,13Z,16Z,19Z)-OH(7)); PC(20:3(5Z,8Z,11Z)/22:6(5Z,7Z,10Z,13Z,16Z,19Z)-OH(4)); PC(20:3(5Z,8Z,11Z)/22:6(5Z,8E,10Z,13Z,15E,19Z)-2OH(7S, 17S)); PC(20:3(5Z,8Z,11Z)/5-iso PGF2VI); PC(20:3(5Z,8Z,11Z)/6 keto-PGF1alpha); PC(20:3(5Z,8Z,11Z)/LTE4); PC(20:3(5Z,8Z,11Z)/PGD1); PC(20:3(5Z,8Z,11Z)/PGD2); PC(20:3(5Z,8Z,11Z)/PGE1); PC(20:3(5Z,8Z,11Z)/PGE2); PC(20:3(5Z,8Z,11Z)/PGF1alpha); PC(20:3(5Z,8Z,11Z)/PGF2alpha); PC(20:3(5Z,8Z,11Z)/PGJ2); PC(20:3(5Z,8Z,11Z)/TXB2); PC(20:3(5Z,8Z,14Z)-O(11S,12R)/14:0); PC(20:3(5Z,8Z,14Z)-O(11S,12R)/14:1(9Z)); PC(20:3(5Z,8Z,14Z)-O(11S,12R)/15:0); PC(20:3(5Z,8Z,14Z)-O(11S,12R)/16:0); PC(20:3(5Z,8Z,14Z)-O(11S,12R)/16:1(9Z)); PC(20:3(5Z,8Z,14Z)-O(11S,12R)/17:0); PC(20:3(5Z,8Z,14Z)-O(11S,12R)/18:0); PC(20:3(5Z,8Z,14Z)-O(11S,12R)/18:1(11Z)); PC(20:3(5Z,8Z,14Z)-O(11S,12R)/18:1(9Z)); PC(20:3(5Z,8Z,14Z)-O(11S,12R)/18:2(9Z,12Z)); PC(20:3(5Z,8Z,14Z)-O(11S,12R)/18:3(6Z,9Z,12Z)); PC(20:3(5Z,8Z,14Z)-O(11S,12R)/18:3(9Z,12Z,15Z)); PC(20:3(5Z,8Z,14Z)-O(11S,12R)/18:4(6Z,9Z,12Z,15Z)); PC(20:3(5Z,8Z,14Z)-O(11S,12R)/20:0); PC(20:3(5Z,8Z,14Z)-O(11S,12R)/20:1(11Z)); PC(20:3(5Z,8Z,14Z)-O(11S,12R)/20:2(11Z,14Z)); PC(20:3(5Z,8Z,14Z)-O(11S,12R)/20:3(5Z,8Z,11Z)); PC(20:3(5Z,8Z,14Z)-O(11S,12R)/20:3(8Z,11Z,14Z)); PC(20:3(5Z,8Z,14Z)-O(11S,12R)/20:4(5Z,8Z,11Z,14Z)); PC(20:3(5Z,8Z,14Z)-O(11S,12R)/20:4(8Z,11Z,14Z,17Z)); PC(20:3(5Z,8Z,14Z)-O(11S,12R)/20:5(5Z,8Z,11Z,14Z,17Z)); PC(20:3(5Z,8Z,14Z)-O(11S,12R)/22:0); PC(20:3(5Z,8Z,14Z)-O(11S,12R)/22:1(13Z)); PC(20:3(5Z,8Z,14Z)-O(11S,12R)/22:2(13Z,16Z)); PC(20:3(5Z,8Z,14Z)-O(11S,12R)/22:3(10Z,13Z,16Z)); PC(20:3(5Z,8Z,14Z)-O(11S,12R)/22:4(7Z,10Z,13Z,16Z)); PC(20:3(5Z,8Z,14Z)-O(11S,12R)/22:5(4Z,7Z,10Z,13Z,16Z)); PC(20:3(5Z,8Z,14Z)-O(11S,12R)/22:5(7Z,10Z,13Z,16Z,19Z)); PC(20:3(5Z,8Z,14Z)-O(11S,12R)/22:6(4Z,7Z,10Z,13Z,16Z,19Z)); PC(20:3(5Z,8Z,14Z)-O(11S,12R)/24:0); PC(20:3(5Z,8Z,14Z)-O(11S,12R)/24:1(15Z)); PC(20:3(5Z,8Z,14Z)-O(11S,12R)/2:0); PC(20:3(5Z,8Z,14Z)-O(11S,12R)/DiMe(11,3)); PC(20:3(5Z,8Z,14Z)-O(11S,12R)/DiMe(11,5)); PC(20:3(5Z,8Z,14Z)-O(11S,12R)/DiMe(13,5)); PC(20:3(5Z,8Z,14Z)-O(11S,12R)/DiMe(9,3)); PC(20:3(5Z,8Z,14Z)-O(11S,12R)/DiMe(9,5)); PC(20:3(5Z,8Z,14Z)-O(11S,12R)/P-16:0); PC(20:3(5Z,8Z,14Z)-O(11S,12R)/P-18:0); PC(20:3(5Z,8Z,14Z)-O(11S,12R)/P-18:1(11Z)); PC(20:3(5Z,8Z,14Z)-O(11S,12R)/P-18:1(9Z)); PC(20:3(6,8,11)-OH(5)/14:0); PC(20:3(6,8,11)-OH(5)/14:1(9Z)); PC(20:3(6,8,11)-OH(5)/15:0); PC(20:3(6,8,11)-OH(5)/16:0); PC(20:3(6,8,11)-OH(5)/16:1(9Z)); PC(20:3(6,8,11)-OH(5)/17:0); PC(20:3(6,8,11)-OH(5)/18:0); PC(20:3(6,8,11)-OH(5)/18:1(11Z)); PC(20:3(6,8,11)-OH(5)/18:1(9Z)); PC(20:3(6,8,11)-OH(5)/18:2(9Z,12Z)); PC(20:3(6,8,11)-OH(5)/18:3(6Z,9Z,12Z)); PC(20:3(6,8,11)-OH(5)/18:3(9Z,12Z,15Z)); PC(20:3(6,8,11)-OH(5)/18:4(6Z,9Z,12Z,15Z)); PC(20:3(6,8,11)-OH(5)/20:0); PC(20:3(6,8,11)-OH(5)/20:1(11Z)); PC(20:3(6,8,11)-OH(5)/20:2(11Z,14Z)); PC(20:3(6,8,11)-OH(5)/20:3(5Z,8Z,11Z)); PC(20:3(6,8,11)-OH(5)/20:3(8Z,11Z,14Z)); PC(20:3(6,8,11)-OH(5)/20:4(5Z,8Z,11Z,14Z)); PC(20:3(6,8,11)-OH(5)/20:4(8Z,11Z,14Z,17Z)); PC(20:3(6,8,11)-OH(5)/20:5(5Z,8Z,11Z,14Z,17Z)); PC(20:3(6,8,11)-OH(5)/22:0); PC(20:3(6,8,11)-OH(5)/22:1(13Z)); PC(20:3(6,8,11)-OH(5)/22:2(13Z,16Z)); PC(20:3(6,8,11)-OH(5)/22:3(10Z,13Z,16Z)); PC(20:3(6,8,11)-OH(5)/22:4(7Z,10Z,13Z,16Z)); PC(20:3(6,8,11)-OH(5)/22:5(4Z,7Z,10Z,13Z,16Z)); PC(20:3(6,8,11)-OH(5)/22:5(7Z,10Z,13Z,16Z,19Z)); PC(20:3(6,8,11)-OH(5)/22:6(4Z,7Z,10Z,13Z,16Z,19Z)); PC(20:3(6,8,11)-OH(5)/24:0); PC(20:3(6,8,11)-OH(5)/24:1(15Z)); PC(20:3(6,8,11)-OH(5)/2:0); PC(20:3(6,8,11)-OH(5)/DiMe(11,3)); PC(20:3(6,8,11)-OH(5)/DiMe(11,5)); PC(20:3(6,8,11)-OH(5)/DiMe(13,5)); PC(20:3(6,8,11)-OH(5)/DiMe(9,3)); PC(20:3(6,8,11)-OH(5)/DiMe(9,5)); PC(20:3(6,8,11)-OH(5)/P-16:0); PC(20:3(6,8,11)-OH(5)/P-18:0); PC(20:3(6,8,11)-OH(5)/P-18:1(11Z)); PC(20:3(6,8,11)-OH(5)/P-18:1(9Z)); PC(20:3(8Z,11Z,14Z)-2OH(5,6)/14:0); PC(20:3(8Z,11Z,14Z)-2OH(5,6)/14:1(9Z)); PC(20:3(8Z,11Z,14Z)-2OH(5,6)/15:0); PC(20:3(8Z,11Z,14Z)-2OH(5,6)/16:0); PC(20:3(8Z,11Z,14Z)-2OH(5,6)/16:1(9Z)); PC(20:3(8Z,11Z,14Z)-2OH(5,6)/17:0); PC(20:3(8Z,11Z,14Z)-2OH(5,6)/18:0); PC(20:3(8Z,11Z,14Z)-2OH(5,6)/18:1(11Z)); PC(20:3(8Z,11Z,14Z)-2OH(5,6)/18:1(9Z)); PC(20:3(8Z,11Z,14Z)-2OH(5,6)/18:2(9Z,12Z)); PC(20:3(8Z,11Z,14Z)-2OH(5,6)/18:3(6Z,9Z,12Z)); PC(20:3(8Z,11Z,14Z)-2OH(5,6)/18:3(9Z,12Z,15Z)); PC(20:3(8Z,11Z,14Z)-2OH(5,6)/18:4(6Z,9Z,12Z,15Z)); PC(20:3(8Z,11Z,14Z)-2OH(5,6)/20:0); PC(20:3(8Z,11Z,14Z)-2OH(5,6)/20:1(11Z)); PC(20:3(8Z,11Z,14Z)-2OH(5,6)/20:2(11Z,14Z)); PC(20:3(8Z,11Z,14Z)-2OH(5,6)/20:3(5Z,8Z,11Z)); PC(20:3(8Z,11Z,14Z)-2OH(5,6)/20:3(8Z,11Z,14Z)); PC(20:3(8Z,11Z,14Z)-2OH(5,6)/20:4(5Z,8Z,11Z,14Z)); PC(20:3(8Z,11Z,14Z)-2OH(5,6)/20:4(8Z,11Z,14Z,17Z)); PC(20:3(8Z,11Z,14Z)-2OH(5,6)/20:5(5Z,8Z,11Z,14Z,17Z)); PC(20:3(8Z,11Z,14Z)-2OH(5,6)/22:0); PC(20:3(8Z,11Z,14Z)-2OH(5,6)/22:1(13Z)); PC(20:3(8Z,11Z,14Z)-2OH(5,6)/22:2(13Z,16Z)); PC(20:3(8Z,11Z,14Z)-2OH(5,6)/22:3(10Z,13Z,16Z)); PC(20:3(8Z,11Z,14Z)-2OH(5,6)/22:4(7Z,10Z,13Z,16Z)); PC(20:3(8Z,11Z,14Z)-2OH(5,6)/22:5(4Z,7Z,10Z,13Z,16Z)); PC(20:3(8Z,11Z,14Z)-2OH(5,6)/22:5(7Z,10Z,13Z,16Z,19Z)); PC(20:3(8Z,11Z,14Z)-2OH(5,6)/22:6(4Z,7Z,10Z,13Z,16Z,19Z)); PC(20:3(8Z,11Z,14Z)-2OH(5,6)/24:0); PC(20:3(8Z,11Z,14Z)-2OH(5,6)/24:1(15Z)); PC(20:3(8Z,11Z,14Z)-2OH(5,6)/2:0); PC(20:3(8Z,11Z,14Z)-2OH(5,6)/DiMe(11,3)); PC(20:3(8Z,11Z,14Z)-2OH(5,6)/DiMe(11,5)); PC(20:3(8Z,11Z,14Z)-2OH(5,6)/DiMe(13,5)); PC(20:3(8Z,11Z,14Z)-2OH(5,6)/DiMe(9,3)); PC(20:3(8Z,11Z,14Z)-2OH(5,6)/DiMe(9,5)); PC(20:3(8Z,11Z,14Z)-2OH(5,6)/P-16:0); PC(20:3(8Z,11Z,14Z)-2OH(5,6)/P-18:0); PC(20:3(8Z,11Z,14Z)-2OH(5,6)/P-18:1(11Z)); PC(20:3(8Z,11Z,14Z)-2OH(5,6)/P-18:1(9Z)); PC(20:3(8Z,11Z,14Z)-O(5,6)/14:0); PC(20:3(8Z,11Z,14Z)-O(5,6)/14:1(9Z)); PC(20:3(8Z,11Z,14Z)-O(5,6)/15:0); PC(20:3(8Z,11Z,14Z)-O(5,6)/16:0); PC(20:3(8Z,11Z,14Z)-O(5,6)/16:1(9Z)); PC(20:3(8Z,11Z,14Z)-O(5,6)/17:0); PC(20:3(8Z,11Z,14Z)-O(5,6)/18:0); PC(20:3(8Z,11Z,14Z)-O(5,6)/18:1(11Z)); PC(20:3(8Z,11Z,14Z)-O(5,6)/18:1(9Z)); PC(20:3(8Z,11Z,14Z)-O(5,6)/18:2(9Z,12Z)); PC(20:3(8Z,11Z,14Z)-O(5,6)/18:3(6Z,9Z,12Z)); PC(20:3(8Z,11Z,14Z)-O(5,6)/18:3(9Z,12Z,15Z)); PC(20:3(8Z,11Z,14Z)-O(5,6)/18:4(6Z,9Z,12Z,15Z)); PC(20:3(8Z,11Z,14Z)-O(5,6)/20:0); PC(20:3(8Z,11Z,14Z)-O(5,6)/20:1(11Z)); PC(20:3(8Z,11Z,14Z)-O(5,6)/20:2(11Z,14Z)); PC(20:3(8Z,11Z,14Z)-O(5,6)/20:3(5Z,8Z,11Z)); PC(20:3(8Z,11Z,14Z)-O(5,6)/20:3(8Z,11Z,14Z)); PC(20:3(8Z,11Z,14Z)-O(5,6)/20:4(5Z,8Z,11Z,14Z)); PC(20:3(8Z,11Z,14Z)-O(5,6)/20:4(8Z,11Z,14Z,17Z)); PC(20:3(8Z,11Z,14Z)-O(5,6)/20:5(5Z,8Z,11Z,14Z,17Z)); PC(20:3(8Z,11Z,14Z)-O(5,6)/22:0); PC(20:3(8Z,11Z,14Z)-O(5,6)/22:1(13Z)); PC(20:3(8Z,11Z,14Z)-O(5,6)/22:2(13Z,16Z)); PC(20:3(8Z,11Z,14Z)-O(5,6)/22:3(10Z,13Z,16Z)); PC(20:3(8Z,11Z,14Z)-O(5,6)/22:4(7Z,10Z,13Z,16Z)); PC(20:3(8Z,11Z,14Z)-O(5,6)/22:5(4Z,7Z,10Z,13Z,16Z)); PC(20:3(8Z,11Z,14Z)-O(5,6)/22:5(7Z,10Z,13Z,16Z,19Z)); PC(20:3(8Z,11Z,14Z)-O(5,6)/22:6(4Z,7Z,10Z,13Z,16Z,19Z)); PC(20:3(8Z,11Z,14Z)-O(5,6)/24:0); PC(20:3(8Z,11Z,14Z)-O(5,6)/24:1(15Z)); PC(20:3(8Z,11Z,14Z)-O(5,6)/2:0); PC(20:3(8Z,11Z,14Z)-O(5,6)/DiMe(11,3)); PC(20:3(8Z,11Z,14Z)-O(5,6)/DiMe(11,5)); PC(20:3(8Z,11Z,14Z)-O(5,6)/DiMe(13,5)); PC(20:3(8Z,11Z,14Z)-O(5,6)/DiMe(9,3)); PC(20:3(8Z,11Z,14Z)-O(5,6)/DiMe(9,5)); PC(20:3(8Z,11Z,14Z)-O(5,6)/P-16:0); PC(20:3(8Z,11Z,14Z)-O(5,6)/P-18:0); PC(20:3(8Z,11Z,14Z)-O(5,6)/P-18:1(11Z)); PC(20:3(8Z,11Z,14Z)-O(5,6)/P-18:1(9Z)); PC(20:3(8Z,11Z,14Z)/18:1(12Z)-2OH(9,10)); PC(20:3(8Z,11Z,14Z)/18:1(12Z)-O(9S,10R)); PC(20:3(8Z,11Z,14Z)/18:1(9Z)-O(12,13)); PC(20:3(8Z,11Z,14Z)/18:2(10E,12Z)+=O(9)); PC(20:3(8Z,11Z,14Z)/18:2(9Z,11E)+=O(13)); PC(20:3(8Z,11Z,14Z)/18:3(10,12,15)-OH(9)); PC(20:3(8Z,11Z,14Z)/18:3(9,11,15)-OH(13)); PC(20:3(8Z,11Z,14Z)/20:3(5Z,11Z,14Z)-O(8,9)); PC(20:3(8Z,11Z,14Z)/20:3(5Z,8Z,11Z)-O(14R,15S)); PC(20:3(8Z,11Z,14Z)/20:3(5Z,8Z,14Z)-O(11S,12R)); PC(20:3(8Z,11Z,14Z)/20:3(6,8,11)-OH(5)); PC(20:3(8Z,11Z,14Z)/20:3(8Z,11Z,14Z)-2OH(5,6)); PC(20:3(8Z,11Z,14Z)/20:3(8Z,11Z,14Z)-O(5,6)); PC(20:3(8Z,11Z,14Z)/20:4(5E,8Z,12Z,14Z)-OH(11R)); PC(20:3(8Z,11Z,14Z)/20:4(5Z,7E,11Z,14Z)-OH(9)); PC(20:3(8Z,11Z,14Z)/20:4(5Z,8Z,10E,14Z)-OH(12S)); PC(20:3(8Z,11Z,14Z)/20:4(5Z,8Z,11Z,13E)+=O(15)); PC(20:3(8Z,11Z,14Z)/20:4(5Z,8Z,11Z,13E)-OH(15S)); PC(20:3(8Z,11Z,14Z)/20:4(5Z,8Z,11Z,14Z)-OH(16R)); PC(20:3(8Z,11Z,14Z)/20:4(5Z,8Z,11Z,14Z)-OH(17)); PC(20:3(8Z,11Z,14Z)/20:4(5Z,8Z,11Z,14Z)-OH(18R)); PC(20:3(8Z,11Z,14Z)/20:4(5Z,8Z,11Z,14Z)-OH(19S)); PC(20:3(8Z,11Z,14Z)/20:4(5Z,8Z,11Z,14Z)-OH(20)); PC(20:3(8Z,11Z,14Z)/20:4(6E,8Z,11Z,13E)-2OH(5S,15S)); PC(20:3(8Z,11Z,14Z)/20:4(6E,8Z,11Z,14Z)+=O(5)); PC(20:3(8Z,11Z,14Z)/20:4(6E,8Z,11Z,14Z)-OH(5S)); PC(20:3(8Z,11Z,14Z)/20:4(6Z,8E,10E,14Z)-2OH(5S,12R)); PC(20:3(8Z,11Z,14Z)/20:4(7E,9E,11Z,13E)-3OH(5S,6R,15S)); PC(20:3(8Z,11Z,14Z)/20:4(8Z,11Z,14Z,17Z)-2OH(5S,6R)); PC(20:3(8Z,11Z,14Z)/20:5(5Z,8Z,10E,14Z,17Z)-OH(12)); PC(20:3(8Z,11Z,14Z)/20:5(5Z,8Z,11Z,14Z,16E)-OH(18)); PC(20:3(8Z,11Z,14Z)/20:5(5Z,8Z,11Z,14Z,16E)-OH(18R)); PC(20:3(8Z,11Z,14Z)/20:5(6E,8Z,11Z,14Z,17Z)-OH(5)); PC(20:3(8Z,11Z,14Z)/20:5(7Z,9Z,11E,13E,17Z)-3OH(5,6,15)); PC(20:3(8Z,11Z,14Z)/22:5(4Z,7Z,10Z,13Z,19Z)-O(16,17)); PC(20:3(8Z,11Z,14Z)/22:6(4Z,7Z,10Z,12E,16Z,19Z)-OH(14)); PC(20:3(8Z,11Z,14Z)/22:6(4Z,7Z,10Z,13E,15E,19Z)-OH(17)); PC(20:3(8Z,11Z,14Z)/22:6(4Z,7Z,11E,13Z,15E,19Z)-2OH(10S,17)); PC(20:3(8Z,11Z,14Z)/22:6(4Z,8Z,10Z,13Z,16Z,19Z)-OH(7)); PC(20:3(8Z,11Z,14Z)/22:6(5Z,7Z,10Z,13Z,16Z,19Z)-OH(4)); PC(20:3(8Z,11Z,14Z)/22:6(5Z,8E,10Z,13Z,15E,19Z)-2OH(7S, 17S)); PC(20:3(8Z,11Z,14Z)/5-iso PGF2VI); PC(20:3(8Z,11Z,14Z)/6 keto-PGF1alpha); PC(20:3(8Z,11Z,14Z)/LTE4); PC(20:3(8Z,11Z,14Z)/PGD1); PC(20:3(8Z,11Z,14Z)/PGD2); PC(20:3(8Z,11Z,14Z)/PGE1); PC(20:3(8Z,11Z,14Z)/PGE2); PC(20:3(8Z,11Z,14Z)/PGF1alpha); PC(20:3(8Z,11Z,14Z)/PGF2alpha); PC(20:3(8Z,11Z,14Z)/PGJ2); PC(20:3(8Z,11Z,14Z)/TXB2); PC(20:4(5E,8Z,12Z,14Z)-OH(11R)/14:0); PC(20:4(5E,8Z,12Z,14Z)-OH(11R)/14:1(9Z)); PC(20:4(5E,8Z,12Z,14Z)-OH(11R)/15:0); PC(20:4(5E,8Z,12Z,14Z)-OH(11R)/16:0); PC(20:4(5E,8Z,12Z,14Z)-OH(11R)/16:1(9Z)); PC(20:4(5E,8Z,12Z,14Z)-OH(11R)/17:0); PC(20:4(5E,8Z,12Z,14Z)-OH(11R)/18:0); PC(20:4(5E,8Z,12Z,14Z)-OH(11R)/18:1(11Z)); PC(20:4(5E,8Z,12Z,14Z)-OH(11R)/18:1(9Z)); PC(20:4(5E,8Z,12Z,14Z)-OH(11R)/18:2(9Z,12Z)); PC(20:4(5E,8Z,12Z,14Z)-OH(11R)/18:3(6Z,9Z,12Z)); PC(20:4(5E,8Z,12Z,14Z)-OH(11R)/18:3(9Z,12Z,15Z)); PC(20:4(5E,8Z,12Z,14Z)-OH(11R)/18:4(6Z,9Z,12Z,15Z)); PC(20:4(5E,8Z,12Z,14Z)-OH(11R)/20:0); PC(20:4(5E,8Z,12Z,14Z)-OH(11R)/20:1(11Z)); PC(20:4(5E,8Z,12Z,14Z)-OH(11R)/20:2(11Z,14Z)); PC(20:4(5E,8Z,12Z,14Z)-OH(11R)/20:3(5Z,8Z,11Z)); PC(20:4(5E,8Z,12Z,14Z)-OH(11R)/20:3(8Z,11Z,14Z)); PC(20:4(5E,8Z,12Z,14Z)-OH(11R)/20:4(5Z,8Z,11Z,14Z)); PC(20:4(5E,8Z,12Z,14Z)-OH(11R)/20:4(8Z,11Z,14Z,17Z)); PC(20:4(5E,8Z,12Z,14Z)-OH(11R)/20:5(5Z,8Z,11Z,14Z,17Z)); PC(20:4(5E,8Z,12Z,14Z)-OH(11R)/22:0); PC(20:4(5E,8Z,12Z,14Z)-OH(11R)/22:1(13Z)); PC(20:4(5E,8Z,12Z,14Z)-OH(11R)/22:2(13Z,16Z)); PC(20:4(5E,8Z,12Z,14Z)-OH(11R)/22:3(10Z,13Z,16Z)); PC(20:4(5E,8Z,12Z,14Z)-OH(11R)/22:4(7Z,10Z,13Z,16Z)); PC(20:4(5E,8Z,12Z,14Z)-OH(11R)/22:5(4Z,7Z,10Z,13Z,16Z)); PC(20:4(5E,8Z,12Z,14Z)-OH(11R)/22:5(7Z,10Z,13Z,16Z,19Z)); PC(20:4(5E,8Z,12Z,14Z)-OH(11R)/22:6(4Z,7Z,10Z,13Z,16Z,19Z)); PC(20:4(5E,8Z,12Z,14Z)-OH(11R)/24:0); PC(20:4(5E,8Z,12Z,14Z)-OH(11R)/24:1(15Z)); PC(20:4(5E,8Z,12Z,14Z)-OH(11R)/2:0); PC(20:4(5E,8Z,12Z,14Z)-OH(11R)/DiMe(11,3)); PC(20:4(5E,8Z,12Z,14Z)-OH(11R)/DiMe(11,5)); PC(20:4(5E,8Z,12Z,14Z)-OH(11R)/DiMe(13,5)); PC(20:4(5E,8Z,12Z,14Z)-OH(11R)/DiMe(9,3)); PC(20:4(5E,8Z,12Z,14Z)-OH(11R)/DiMe(9,5)); PC(20:4(5E,8Z,12Z,14Z)-OH(11R)/P-16:0); PC(20:4(5E,8Z,12Z,14Z)-OH(11R)/P-18:0); PC(20:4(5E,8Z,12Z,14Z)-OH(11R)/P-18:1(11Z)); PC(20:4(5E,8Z,12Z,14Z)-OH(11R)/P-18:1(9Z)); PC(20:4(5Z,7E,11Z,14Z)-OH(9)/14:0); PC(20:4(5Z,7E,11Z,14Z)-OH(9)/14:1(9Z)); PC(20:4(5Z,7E,11Z,14Z)-OH(9)/15:0); PC(20:4(5Z,7E,11Z,14Z)-OH(9)/16:0); PC(20:4(5Z,7E,11Z,14Z)-OH(9)/16:1(9Z)); PC(20:4(5Z,7E,11Z,14Z)-OH(9)/17:0); PC(20:4(5Z,7E,11Z,14Z)-OH(9)/18:0); PC(20:4(5Z,7E,11Z,14Z)-OH(9)/18:1(11Z)); PC(20:4(5Z,7E,11Z,14Z)-OH(9)/18:1(9Z)); PC(20:4(5Z,7E,11Z,14Z)-OH(9)/18:2(9Z,12Z)); PC(20:4(5Z,7E,11Z,14Z)-OH(9)/18:3(6Z,9Z,12Z)); PC(20:4(5Z,7E,11Z,14Z)-OH(9)/18:3(9Z,12Z,15Z)); PC(20:4(5Z,7E,11Z,14Z)-OH(9)/18:4(6Z,9Z,12Z,15Z)); PC(20:4(5Z,7E,11Z,14Z)-OH(9)/20:0); PC(20:4(5Z,7E,11Z,14Z)-OH(9)/20:1(11Z)); PC(20:4(5Z,7E,11Z,14Z)-OH(9)/20:2(11Z,14Z)); PC(20:4(5Z,7E,11Z,14Z)-OH(9)/20:3(5Z,8Z,11Z)); PC(20:4(5Z,7E,11Z,14Z)-OH(9)/20:3(8Z,11Z,14Z)); PC(20:4(5Z,7E,11Z,14Z)-OH(9)/20:4(5Z,8Z,11Z,14Z)); PC(20:4(5Z,7E,11Z,14Z)-OH(9)/20:4(8Z,11Z,14Z,17Z)); PC(20:4(5Z,7E,11Z,14Z)-OH(9)/20:5(5Z,8Z,11Z,14Z,17Z)); PC(20:4(5Z,7E,11Z,14Z)-OH(9)/22:0); PC(20:4(5Z,7E,11Z,14Z)-OH(9)/22:1(13Z)); PC(20:4(5Z,7E,11Z,14Z)-OH(9)/22:2(13Z,16Z)); PC(20:4(5Z,7E,11Z,14Z)-OH(9)/22:3(10Z,13Z,16Z)); PC(20:4(5Z,7E,11Z,14Z)-OH(9)/22:4(7Z,10Z,13Z,16Z)); PC(20:4(5Z,7E,11Z,14Z)-OH(9)/22:5(4Z,7Z,10Z,13Z,16Z)); PC(20:4(5Z,7E,11Z,14Z)-OH(9)/22:5(7Z,10Z,13Z,16Z,19Z)); PC(20:4(5Z,7E,11Z,14Z)-OH(9)/22:6(4Z,7Z,10Z,13Z,16Z,19Z)); PC(20:4(5Z,7E,11Z,14Z)-OH(9)/24:0); PC(20:4(5Z,7E,11Z,14Z)-OH(9)/24:1(15Z)); PC(20:4(5Z,7E,11Z,14Z)-OH(9)/2:0); PC(20:4(5Z,7E,11Z,14Z)-OH(9)/DiMe(11,3)); PC(20:4(5Z,7E,11Z,14Z)-OH(9)/DiMe(11,5)); PC(20:4(5Z,7E,11Z,14Z)-OH(9)/DiMe(13,5)); PC(20:4(5Z,7E,11Z,14Z)-OH(9)/DiMe(9,3)); PC(20:4(5Z,7E,11Z,14Z)-OH(9)/DiMe(9,5)); PC(20:4(5Z,7E,11Z,14Z)-OH(9)/P-16:0); PC(20:4(5Z,7E,11Z,14Z)-OH(9)/P-18:0); PC(20:4(5Z,7E,11Z,14Z)-OH(9)/P-18:1(11Z)); PC(20:4(5Z,7E,11Z,14Z)-OH(9)/P-18:1(9Z)); PC(20:4(5Z,8Z,10E,14Z)-OH(12S)/14:0); PC(20:4(5Z,8Z,10E,14Z)-OH(12S)/14:1(9Z)); PC(20:4(5Z,8Z,10E,14Z)-OH(12S)/15:0); PC(20:4(5Z,8Z,10E,14Z)-OH(12S)/16:0); PC(20:4(5Z,8Z,10E,14Z)-OH(12S)/16:1(9Z)); PC(20:4(5Z,8Z,10E,14Z)-OH(12S)/17:0); PC(20:4(5Z,8Z,10E,14Z)-OH(12S)/18:0); PC(20:4(5Z,8Z,10E,14Z)-OH(12S)/18:1(11Z)); PC(20:4(5Z,8Z,10E,14Z)-OH(12S)/18:1(9Z)); PC(20:4(5Z,8Z,10E,14Z)-OH(12S)/18:2(9Z,12Z)); PC(20:4(5Z,8Z,10E,14Z)-OH(12S)/18:3(6Z,9Z,12Z)); PC(20:4(5Z,8Z,10E,14Z)-OH(12S)/18:3(9Z,12Z,15Z)); PC(20:4(5Z,8Z,10E,14Z)-OH(12S)/18:4(6Z,9Z,12Z,15Z)); PC(20:4(5Z,8Z,10E,14Z)-OH(12S)/20:0); PC(20:4(5Z,8Z,10E,14Z)-OH(12S)/20:1(11Z)); PC(20:4(5Z,8Z,10E,14Z)-OH(12S)/20:2(11Z,14Z)); PC(20:4(5Z,8Z,10E,14Z)-OH(12S)/20:3(5Z,8Z,11Z)); PC(20:4(5Z,8Z,10E,14Z)-OH(12S)/20:3(8Z,11Z,14Z)); PC(20:4(5Z,8Z,10E,14Z)-OH(12S)/20:4(5Z,8Z,11Z,14Z)); PC(20:4(5Z,8Z,10E,14Z)-OH(12S)/20:4(8Z,11Z,14Z,17Z)); PC(20:4(5Z,8Z,10E,14Z)-OH(12S)/20:5(5Z,8Z,11Z,14Z,17Z)); PC(20:4(5Z,8Z,10E,14Z)-OH(12S)/22:0); PC(20:4(5Z,8Z,10E,14Z)-OH(12S)/22:1(13Z)); PC(20:4(5Z,8Z,10E,14Z)-OH(12S)/22:2(13Z,16Z)); PC(20:4(5Z,8Z,10E,14Z)-OH(12S)/22:3(10Z,13Z,16Z)); PC(20:4(5Z,8Z,10E,14Z)-OH(12S)/22:4(7Z,10Z,13Z,16Z)); PC(20:4(5Z,8Z,10E,14Z)-OH(12S)/22:5(4Z,7Z,10Z,13Z,16Z)); PC(20:4(5Z,8Z,10E,14Z)-OH(12S)/22:5(7Z,10Z,13Z,16Z,19Z)); PC(20:4(5Z,8Z,10E,14Z)-OH(12S)/22:6(4Z,7Z,10Z,13Z,16Z,19Z)); PC(20:4(5Z,8Z,10E,14Z)-OH(12S)/24:0); PC(20:4(5Z,8Z,10E,14Z)-OH(12S)/24:1(15Z)); PC(20:4(5Z,8Z,10E,14Z)-OH(12S)/2:0); PC(20:4(5Z,8Z,10E,14Z)-OH(12S)/DiMe(11,3)); PC(20:4(5Z,8Z,10E,14Z)-OH(12S)/DiMe(11,5)); PC(20:4(5Z,8Z,10E,14Z)-OH(12S)/DiMe(13,5)); PC(20:4(5Z,8Z,10E,14Z)-OH(12S)/DiMe(9,3)); PC(20:4(5Z,8Z,10E,14Z)-OH(12S)/DiMe(9,5)); PC(20:4(5Z,8Z,10E,14Z)-OH(12S)/P-16:0); PC(20:4(5Z,8Z,10E,14Z)-OH(12S)/P-18:0); PC(20:4(5Z,8Z,10E,14Z)-OH(12S)/P-18:1(11Z)); PC(20:4(5Z,8Z,10E,14Z)-OH(12S)/P-18:1(9Z)); PC(20:4(5Z,8Z,11Z,13E)+=O(15)/14:0); PC(20:4(5Z,8Z,11Z,13E)+=O(15)/14:1(9Z)); PC(20:4(5Z,8Z,11Z,13E)+=O(15)/15:0); PC(20:4(5Z,8Z,11Z,13E)+=O(15)/16:0); PC(20:4(5Z,8Z,11Z,13E)+=O(15)/16:1(9Z)); PC(20:4(5Z,8Z,11Z,13E)+=O(15)/17:0); PC(20:4(5Z,8Z,11Z,13E)+=O(15)/18:0); PC(20:4(5Z,8Z,11Z,13E)+=O(15)/18:1(11Z)); PC(20:4(5Z,8Z,11Z,13E)+=O(15)/18:1(9Z)); PC(20:4(5Z,8Z,11Z,13E)+=O(15)/18:2(9Z,12Z)); PC(20:4(5Z,8Z,11Z,13E)+=O(15)/18:3(6Z,9Z,12Z)); PC(20:4(5Z,8Z,11Z,13E)+=O(15)/18:3(9Z,12Z,15Z)); PC(20:4(5Z,8Z,11Z,13E)+=O(15)/18:4(6Z,9Z,12Z,15Z)); PC(20:4(5Z,8Z,11Z,13E)+=O(15)/20:0); PC(20:4(5Z,8Z,11Z,13E)+=O(15)/20:1(11Z)); PC(20:4(5Z,8Z,11Z,13E)+=O(15)/20:2(11Z,14Z)); PC(20:4(5Z,8Z,11Z,13E)+=O(15)/20:3(5Z,8Z,11Z)); PC(20:4(5Z,8Z,11Z,13E)+=O(15)/20:3(8Z,11Z,14Z)); PC(20:4(5Z,8Z,11Z,13E)+=O(15)/20:4(5Z,8Z,11Z,14Z)); PC(20:4(5Z,8Z,11Z,13E)+=O(15)/20:4(8Z,11Z,14Z,17Z)); PC(20:4(5Z,8Z,11Z,13E)+=O(15)/20:5(5Z,8Z,11Z,14Z,17Z)); PC(20:4(5Z,8Z,11Z,13E)+=O(15)/22:0); PC(20:4(5Z,8Z,11Z,13E)+=O(15)/22:1(13Z)); PC(20:4(5Z,8Z,11Z,13E)+=O(15)/22:2(13Z,16Z)); PC(20:4(5Z,8Z,11Z,13E)+=O(15)/22:4(7Z,10Z,13Z,16Z)); PC(20:4(5Z,8Z,11Z,13E)+=O(15)/22:5(4Z,7Z,10Z,13Z,16Z)); PC(20:4(5Z,8Z,11Z,13E)+=O(15)/22:5(7Z,10Z,13Z,16Z,19Z)); PC(20:4(5Z,8Z,11Z,13E)+=O(15)/22:6(4Z,7Z,10Z,13Z,16Z,19Z)); PC(20:4(5Z,8Z,11Z,13E)+=O(15)/24:0); PC(20:4(5Z,8Z,11Z,13E)+=O(15)/24:1(15Z)); PC(20:4(5Z,8Z,11Z,13E)+=O(15)/2:0); PC(20:4(5Z,8Z,11Z,13E)+=O(15)/DiMe(11,3)); PC(20:4(5Z,8Z,11Z,13E)+=O(15)/DiMe(11,5)); PC(20:4(5Z,8Z,11Z,13E)+=O(15)/DiMe(13,5)); PC(20:4(5Z,8Z,11Z,13E)+=O(15)/DiMe(9,3)); PC(20:4(5Z,8Z,11Z,13E)+=O(15)/DiMe(9,5)); PC(20:4(5Z,8Z,11Z,13E)+=O(15)/P-16:0); PC(20:4(5Z,8Z,11Z,13E)+=O(15)/P-18:0); PC(20:4(5Z,8Z,11Z,13E)+=O(15)/P-18:1(11Z)); PC(20:4(5Z,8Z,11Z,13E)+=O(15)/P-18:1(9Z)); PC(20:4(5Z,8Z,11Z,13E)-OH(15S)/14:0); PC(20:4(5Z,8Z,11Z,13E)-OH(15S)/14:1(9Z)); PC(20:4(5Z,8Z,11Z,13E)-OH(15S)/15:0); PC(20:4(5Z,8Z,11Z,13E)-OH(15S)/16:0); PC(20:4(5Z,8Z,11Z,13E)-OH(15S)/16:1(9Z)); PC(20:4(5Z,8Z,11Z,13E)-OH(15S)/17:0); PC(20:4(5Z,8Z,11Z,13E)-OH(15S)/18:0); PC(20:4(5Z,8Z,11Z,13E)-OH(15S)/18:1(11Z)); PC(20:4(5Z,8Z,11Z,13E)-OH(15S)/18:1(9Z)); PC(20:4(5Z,8Z,11Z,13E)-OH(15S)/18:2(9Z,12Z)); PC(20:4(5Z,8Z,11Z,13E)-OH(15S)/18:3(6Z,9Z,12Z)); PC(20:4(5Z,8Z,11Z,13E)-OH(15S)/18:3(9Z,12Z,15Z)); PC(20:4(5Z,8Z,11Z,13E)-OH(15S)/18:4(6Z,9Z,12Z,15Z)); PC(20:4(5Z,8Z,11Z,13E)-OH(15S)/20:0); PC(20:4(5Z,8Z,11Z,13E)-OH(15S)/20:1(11Z)); PC(20:4(5Z,8Z,11Z,13E)-OH(15S)/20:2(11Z,14Z)); PC(20:4(5Z,8Z,11Z,13E)-OH(15S)/20:3(5Z,8Z,11Z)); PC(20:4(5Z,8Z,11Z,13E)-OH(15S)/20:3(8Z,11Z,14Z)); PC(20:4(5Z,8Z,11Z,13E)-OH(15S)/20:4(5Z,8Z,11Z,14Z)); PC(20:4(5Z,8Z,11Z,13E)-OH(15S)/20:4(8Z,11Z,14Z,17Z)); PC(20:4(5Z,8Z,11Z,13E)-OH(15S)/20:5(5Z,8Z,11Z,14Z,17Z)); PC(20:4(5Z,8Z,11Z,13E)-OH(15S)/22:0); PC(20:4(5Z,8Z,11Z,13E)-OH(15S)/22:1(13Z)); PC(20:4(5Z,8Z,11Z,13E)-OH(15S)/22:2(13Z,16Z)); PC(20:4(5Z,8Z,11Z,13E)-OH(15S)/22:3(10Z,13Z,16Z)); PC(20:4(5Z,8Z,11Z,13E)-OH(15S)/22:4(7Z,10Z,13Z,16Z)); PC(20:4(5Z,8Z,11Z,13E)-OH(15S)/22:5(4Z,7Z,10Z,13Z,16Z)); PC(20:4(5Z,8Z,11Z,13E)-OH(15S)/22:5(7Z,10Z,13Z,16Z,19Z)); PC(20:4(5Z,8Z,11Z,13E)-OH(15S)/22:6(4Z,7Z,10Z,13Z,16Z,19Z)); PC(20:4(5Z,8Z,11Z,13E)-OH(15S)/24:0); PC(20:4(5Z,8Z,11Z,13E)-OH(15S)/24:1(15Z)); PC(20:4(5Z,8Z,11Z,13E)-OH(15S)/2:0); PC(20:4(5Z,8Z,11Z,13E)-OH(15S)/DiMe(11,3)); PC(20:4(5Z,8Z,11Z,13E)-OH(15S)/DiMe(11,5)); PC(20:4(5Z,8Z,11Z,13E)-OH(15S)/DiMe(13,5)); PC(20:4(5Z,8Z,11Z,13E)-OH(15S)/DiMe(9,3)); PC(20:4(5Z,8Z,11Z,13E)-OH(15S)/DiMe(9,5)); PC(20:4(5Z,8Z,11Z,13E)-OH(15S)/P-16:0); PC(20:4(5Z,8Z,11Z,13E)-OH(15S)/P-18:0); PC(20:4(5Z,8Z,11Z,13E)-OH(15S)/P-18:1(11Z)); PC(20:4(5Z,8Z,11Z,13E)-OH(15S)/P-18:1(9Z)); PC(20:4(5Z,8Z,11Z,14Z)-OH(16R)/14:0); PC(20:4(5Z,8Z,11Z,14Z)-OH(16R)/14:1(9Z)); PC(20:4(5Z,8Z,11Z,14Z)-OH(16R)/15:0); PC(20:4(5Z,8Z,11Z,14Z)-OH(16R)/16:0); PC(20:4(5Z,8Z,11Z,14Z)-OH(16R)/16:1(9Z)); PC(20:4(5Z,8Z,11Z,14Z)-OH(16R)/17:0); PC(20:4(5Z,8Z,11Z,14Z)-OH(16R)/18:0); PC(20:4(5Z,8Z,11Z,14Z)-OH(16R)/18:1(11Z)); PC(20:4(5Z,8Z,11Z,14Z)-OH(16R)/18:1(9Z)); PC(20:4(5Z,8Z,11Z,14Z)-OH(16R)/18:2(9Z,12Z)); PC(20:4(5Z,8Z,11Z,14Z)-OH(16R)/18:3(6Z,9Z,12Z)); PC(20:4(5Z,8Z,11Z,14Z)-OH(16R)/18:3(9Z,12Z,15Z)); PC(20:4(5Z,8Z,11Z,14Z)-OH(16R)/18:4(6Z,9Z,12Z,15Z)); PC(20:4(5Z,8Z,11Z,14Z)-OH(16R)/20:0); PC(20:4(5Z,8Z,11Z,14Z)-OH(16R)/20:1(11Z)); PC(20:4(5Z,8Z,11Z,14Z)-OH(16R)/20:2(11Z,14Z)); PC(20:4(5Z,8Z,11Z,14Z)-OH(16R)/20:3(5Z,8Z,11Z)); PC(20:4(5Z,8Z,11Z,14Z)-OH(16R)/20:3(8Z,11Z,14Z)); PC(20:4(5Z,8Z,11Z,14Z)-OH(16R)/20:4(5Z,8Z,11Z,14Z)); PC(20:4(5Z,8Z,11Z,14Z)-OH(16R)/20:4(8Z,11Z,14Z,17Z)); PC(20:4(5Z,8Z,11Z,14Z)-OH(16R)/20:5(5Z,8Z,11Z,14Z,17Z)); PC(20:4(5Z,8Z,11Z,14Z)-OH(16R)/22:0); PC(20:4(5Z,8Z,11Z,14Z)-OH(16R)/22:1(13Z)); PC(20:4(5Z,8Z,11Z,14Z)-OH(16R)/22:2(13Z,16Z)); PC(20:4(5Z,8Z,11Z,14Z)-OH(16R)/22:3(10Z,13Z,16Z)); PC(20:4(5Z,8Z,11Z,14Z)-OH(16R)/22:4(7Z,10Z,13Z,16Z)); PC(20:4(5Z,8Z,11Z,14Z)-OH(16R)/22:5(4Z,7Z,10Z,13Z,16Z)); PC(20:4(5Z,8Z,11Z,14Z)-OH(16R)/22:5(7Z,10Z,13Z,16Z,19Z)); PC(20:4(5Z,8Z,11Z,14Z)-OH(16R)/22:6(4Z,7Z,10Z,13Z,16Z,19Z)); PC(20:4(5Z,8Z,11Z,14Z)-OH(16R)/24:0)

Protein: Phospholipase D2 (gene PLD2, UniProt O14939, HMDBP00080, locus 17p13.1); also called Choline phosphatase 2, PLD 2, PLD1C, Phosphatidylcholine-hydrolyzing phospholipase D2, hPLD2 (part 6 of 22)